One subsystem of Path2Models BMID000000141769, a genome-scale metabolic model of Acetobacter pasteurianus IFO 3283-32: 15 reactions and 15 genes.
The model assigns no subsystems; reactions are grouped by the KEGG pathway of their KEGG reaction, so a group may be only a fragment of its pathway. Arrows are two-way because the pipeline did not curate directions.

1. 3-Hydroxypropionyl-CoA hydro-lyase, EC 4.2.1.116, 4.2.1.17
   H2O + acryloyl-CoA(4-) ⇌ 3-hydroxypropanoyl-CoA(4-)  (intracellular)
   Genes: APA32_22590
   KEGG R03045

2. Acetyl-CoA:carbon-dioxide ligase (ADP-forming), EC 6.4.1.2
   H(+) + malonyl-CoA(5-) + ADP + phosphate ⇌ acetyl-CoA(4-) + ATP + bicarbonate  (intracellular)
   Genes: APA32_07900 or APA32_20730 or APA32_25200 or APA32_25210 or APA32_26080
   KEGG R00742

3. 3-Oxopropanoate:NAD+ oxidoreductase (decarboxylating, CoA-acetylating), EC 1.2.1.-, 1.2.1.18, 1.2.1.27
   CoA + 3-oxopropanoate + NAD(+) ⇌ NADH(2-) + CO(2) + acetyl-CoA(4-)  (intracellular)
   Genes: APA32_13920
   KEGG R00705

4. 3-Oxopropanoate:NADP+ oxidoreductase (decarboxylating, CoA-acetylating), EC 1.2.1.-, 1.2.1.18
   CO(2) + acetyl-CoA(4-) + NADPH ⇌ CoA + 3-oxopropanoate + NADP(+)  (intracellular)
   Genes: APA32_13920
   KEGG R00706

5. L-Alanine:3-oxopropanoate aminotransferase, EC 2.6.1.18
   3-oxopropanoate + L-alanine zwitterion ⇌ beta-alanine zwitterion + pyruvate  (intracellular)
   Genes: APA32_21580
   KEGG R00907

6. beta-alanine:2-oxoglutarate aminotransferase, EC 2.6.1.19, 2.6.1.55
   3-oxopropanoate + L-glutamate ⇌ beta-alanine zwitterion + 2-oxoglutarate  (intracellular)
   Genes: APA32_21580
   KEGG R00908

7. 3-oxopropanoate:NADP+ oxidoreductase (CoA-malonylating), EC 1.2.1.-, 1.2.1.18, 1.2.1.75
   H(+) + malonyl-CoA(5-) + NADPH ⇌ CoA + 3-oxopropanoate + NADP(+)  (intracellular)
   Genes: APA32_13920
   KEGG R00740

8. (S)-Methylmalonate semialdehyde:NAD+ oxidoreductase (CoA-propanoylating), EC 1.2.1.27
   CoA + NAD(+) + (S)-methylmalonate semialdehyde ⇌ NADH(2-) + CO(2) + propionyl-CoA(4-)  (intracellular)
   Genes: APA32_13920
   KEGG R00935

9. 3-Oxopropanoate:NAD+ oxidoreductase (decarboxylating, CoA-acetylating), EC 1.2.1.18
   H(+) + NADH(2-) + (R)-methylmalonyl-CoA(5-) ⇌ CoA + NAD(+) + (S)-methylmalonate semialdehyde  (intracellular)
   Genes: APA32_13920
   KEGG R03381

10. propanoyl-CoA:phosphate propanoyltransferase, EC 2.3.1.8, 2.3.1.n10
   CoA + propanoyl phosphate ⇌ propionyl-CoA(4-) + phosphate  (intracellular)
   Genes: APA32_14710
   KEGG R00921

11. Propionyladenylate:CoA propionyltransferase, EC 6.2.1.1, 6.2.1.17
   H(+) + AMP + propionyl-CoA(4-) ⇌ CoA + propanoyl-AMP(1-)  (intracellular)
   Genes: APA32_41600 or APA32_03620 or APA32_07080
   KEGG R00926

12. ATP:propanoate adenylyltransferase, EC 2.8.3.1, 6.2.1.1, 6.2.1.17
   H(+) + ATP + propionate ⇌ diphosphate(3-) + propanoyl-AMP(1-)  (intracellular)
   Genes: APA32_41600 or APA32_03620 or APA32_07080
   KEGG R01354

13. propanoyl-CoA:oxaloacetate C-propanoyltransferase (thioester-hydrolysing, 1-carboxyethyl-forming), EC 2.3.3.5, 4.1.3.31
   H2O + oxaloacetate + propionyl-CoA(4-) ⇌ H(+) + (2R,3S)-2-methylcitrate + CoA  (intracellular)
   Genes: APA32_03600
   KEGG R00931

14. 2-Hydroxybutane-1,2,3-tricarboxylate hydro-lyase, EC 4.2.1.79
   (2R,3S)-2-methylcitrate ⇌ (Z)-but-2-ene-1,2,3-tricarboxylate + H2O  (intracellular)
   Genes: APA32_03590
   KEGG R04424

15. ATP:propanoate phosphotransferase, EC 2.7.2.1, 2.7.2.15
   ATP + propionate ⇌ propanoyl phosphate + ADP  (intracellular)
   Genes: APA32_14700
   KEGG R01353

Genes: APA32_13920, APA32_22590, APA32_21580, APA32_07900, APA32_20730, APA32_25200, APA32_25210, APA32_26080, APA32_14710, APA32_03590, APA32_41600, APA32_03620, APA32_07080, APA32_14700, APA32_03600

Subsystem: Propanoate metabolism